One subsystem of AGORA2 Streptococcus mitis SK1080, a genome-scale metabolic model of Streptococcus mitis SK1080, version 2.01: 12 reactions and 10 genes.

1. acyl-carrier protein synthase, EC 2.7.8.7
   apoprotein + CoA -> acyl carrier protein + H+ + adenosine 3,5-bismonophosphate(4-)  (cytosol)
   Genes: HMPREF9957_RS07055

2. ATP:Pantothenate 4-Phosphotransferase, EC 2.7.1.33
   ATP + pantetheine <-> ADP + H+ + Pantetheine 4-phosphate  (cytosol)
   Genes: 1008453.3.459_7.peg

3. Phosphopantetheine Adenylyltransferase (Ec 2.7.7.3)
   ATP + H+ + Pantetheine 4-phosphate -> Dephospho-CoA + Diphosphate  (cytosol)
   Genes: 1008453.3.1815_15.peg

4. Dephospho Coenzyme A Kinase, EC 2.7.1.24
   ATP + Dephospho-CoA -> ADP + CoA + H+  (cytosol)
   Genes: 1008453.3.1571_12.peg

5. 2 dehydropantoate formaldehyde lyase 3 methyl 2 oxobutanoate forming
   2-Dehydropantoate <-> 3-methyl-2-oxobutanoate + formaldehyde  (cytosol)
   Genes: HMPREF9957_RS03590

6. 3-methyl-2-oxobutanoate hydroxymethyltransferase, EC 2.1.2.11
   3-methyl-2-oxobutanoate + H2O + 5,10-Methylenetetrahydrofolate -> 2-Dehydropantoate + 5,6,7,8-Tetrahydrofolate  (cytosol)
   Genes: HMPREF9957_RS03590

7. 2 dehydropantoate 2 reductase, EC 1.1.1.169
   2-Dehydropantoate + H+ + NADPH <-> NADP+ + (R)-Pantoate  (cytosol)
   Genes: ilvC or HMPREF9957_RS04620

8. pantothenate synthase, EC 6.3.2.1
   beta-alanine + ATP + (R)-Pantoate -> AMP + H+ + (R)-Pantothenate + Diphosphate  (cytosol)

9. Pantothenate Kinase, EC 2.7.1.33
   ATP + (R)-Pantothenate -> D-4-Phosphopantothenate + ADP + H+  (cytosol)
   Genes: 1008453.3.459_7.peg

10. Phosphopantothenate-Cysteine Ligase, EC 6.3.2.-, 6.3.2.5
   D-4-Phosphopantothenate + ATP + L-cysteine -> N-((R)-4-Phosphopantothenoyl)-L-cysteine + AMP + H+ + Diphosphate  (cytosol)
   Genes: HMPREF9957_RS06700

11. Phosphopantothenoylcysteine Decarboxylase, EC 4.1.1.36
   N-((R)-4-Phosphopantothenoyl)-L-cysteine + H+ -> CO2 + Pantetheine 4-phosphate  (cytosol)
   Genes: 1008453.3.786.peg

12. (R)-4-Phosphopantothenate:L-Cysteine Ligase Ec:6.3.2.5
   D-4-Phosphopantothenate + CTP + L-cysteine -> N-((R)-4-Phosphopantothenoyl)-L-cysteine + CMP + H+ + Diphosphate  (cytosol)
   Genes: 1008453.3.787.peg

Subsystem: CoA synthesis